AGORA2 Escherichia coli KTE9: Fluorobenzoate degradation
Organism: Escherichia coli KTE9
3 reactions and 1 gene.

1. 3-fluorocyclohexadiene-cis,cis-1,2-diol-1-carboxylate:NAD+oxidoreductase (decarboxylating) (3FCHDCOR)
   3-Fluorocyclohexadiene-cis,cis-1,2-diol-1-carboxylate + NAD+ => 3-Fluorocatechol + CO2 + NADH  (cytosol)
   Genes: WP_000347635.1

2. 4-fluorocyclohexadiene-cis,cis-1,2-diol-1-carboxylate:NAD+oxidoreductase (decarboxylating) (4FCHDCOR)
   4-Fluorocyclohexadiene-cis,cis-1,2-diol-1-carboxylate + NAD+ <=> 4-Fluorocatechol + CO2 + NADH  (cytosol)
   Genes: WP_000347635.1

3. 5-Fluorocyclohexadiene-cis,cis-1,2-diol-1-carboxylate:NAD+oxidoreductase (decarboxylating) (5FCHDCOR)
   5-Fluorocyclohexadiene-cis,cis-1,2-diol-1-carboxylate + NAD+ <=> 4-Fluorocatechol + CO2 + NADH  (cytosol)
   Genes: WP_000347635.1